1965562.0 (lanl/friendlyNets): Citrate cycle (TCA cycle)
Organism: Lachnoclostridium sp. An14
3 reactions and 8 genes.
The model file names no subsystems; reactions are grouped by the subsystem or pathway that their identifiers have in BiGG, VMH, KEGG or MetaCyc, so a group may be only a fragment of its pathway.

1. (S)-malate hydro-lyase (fumarate-forming), EC 4.2.1.2
   L-Malate <=> H2O + Fumarate  (cytosol)
   Genes: WP_087221332.1 or WP_087225886.1 or WP_087225889.1

2. isocitrate hydro-lyase (cis-aconitate-forming), EC 4.2.1.3
   Isocitrate <=> cis-Aconitate + H2O  (cytosol)
   Genes: WP_087217892.1 or WP_087217850.1 or WP_087219687.1 or WP_087222400.1 or WP_087217889.1

3. citrate hydro-lyase (cis-aconitate-forming), EC 4.2.1.3, 4.2.1.4
   Citrate <=> H2O + cis-Aconitate  (cytosol)
   Genes: WP_087217892.1 or WP_087217850.1 or WP_087219687.1 or WP_087222400.1 or WP_087217889.1